E. coli iJR904 (bioasp/meneco): Exchange and demand reactions
Organism: Escherichia coli str. K-12 substr. MG1655
130 reactions.

Boundary reactions, extraorganism, both ways: Hexadecanoate (n-C16:0); L-Fucose 1-phosphate; D-Mannose; Dimethyl sulfoxide; Glycine betaine; D-Mannitol; D-Galactonate; D-Glucosamine; Choline; Nitrate; Thiosulfate; (S)-Propane-1,2-diol; Nitrite; Inosine; L-Lactate; octadecanoate (n-C18:0); 2-Dehydro-3-deoxy-D-gluconate; Dimethyl sulfide; Glycerol 3-phosphate; Taurine; Melibiose; Trimethylamine N-oxide; D-Glucose; N-Acetyl-D-glucosamine; gamma-butyrobetaine; L-Tryptophan; Citrate; Sulfate; L-Lysine; Butyrate (n-C4:0); Trehalose; D-Methionine; 2-Oxoglutarate; L-Methionine; L-Aspartate; Ornithine; Maltohexaose; Pyruvate; D-Alanine; Ammonium; D-Lactate; Formate; D-Ribose; meso-2,6-Diaminoheptanedioate; Thymidine; D-Glyceraldehyde; L-Glutamine; Fumarate; Deoxyinosine; Glycerol; Xanthosine; L-Leucine; Maltose; L-Histidine; trimethylamine; D-Fructose; Phosphate; Hypoxanthine; Acetoacetate; Dihydroxyacetone; Maltotriose; Allantoin; NMN; Guanosine; L-Fucose; Xanthine; Lactose; L-Valine; Cyanate; (R)-Pantothenate; L-Glutamate; Acetate; 4-Aminobutanoate; Maltopentaose; L-tartrate; Ethanol; Deoxycytidine; L-Threonine; Nicotinamide adenine dinucleotide; Guanine; Deoxyuridine; D-Galactose; D-Glucose 6-phosphate; Adenosine; D-Mannose 6-phosphate; Uridine; Urea; L-Alanine; Cytosine; D-Sorbitol; Galactitol; L-Arabinose; Fe2+; Indole; L-Isoleucine; L-Cysteine; Thiamin; Nicotinate; Putrescine; Succinate; Maltotetraose; Adenine; D-Gluconate; L-Proline; Deoxyguanosine; L-Malate; 3-hydroxycinnamic acid; D-Galacturonate; D-Glucuronate; Deoxyadenosine; L-Serine; L-Tyrosine; D-Glucarate; H+; D-Galactarate; Sodium; N-Acetylneuraminate; tetradecanoate (n-C14:0); 3-(3-hydroxy-phenyl)propionate; AMP; Spermidine; Phenylpropanoate; potassium; L-Arginine; D-Serine; Uracil; Cytidine; O2; H2O; Sucrose.